Iron uptake and metabolism in an organism or community that the file does not name
Subsystem of SRR9274935.asm1 (Gibbons-Lab/2021_microbiome_course_data), a genome-scale metabolic model of an organism or community that the file does not name. It holds 6 reactions and 2 genes.
The model file names no subsystems; reactions are grouped by the subsystem or pathway that their identifiers have in BiGG, VMH, KEGG or MetaCyc, so a group may be only a fragment of its pathway.

- ATP [cytosol] + Fe(III)dicitrate [periplasm] + H2O [cytosol] → ADP [cytosol] + Fe(III)dicitrate [cytosol] + H+ [cytosol] + Phosphate [cytosol]. Iron transport from ferric dicitrate via ABC system  periplasm, encoded by k141_19_166.
- 2 Citrate + Iron (Fe3+) ⇌ Fe(III)dicitrate in the cytosol. Ferric dicitrate chelation, spontaneous (no gene).
- Ferrypyoverdine P putida KT2440 specific [extracellular space] + H+ [periplasm] → Ferrypyoverdine P putida KT2440 specific [periplasm] + H+ [cytosol]. Ferrypioverdine  Pputida specific  Ton dependent transport, no gene assigned.
- 2 Ferrypyoverdine P putida KT2440 specific + Reduced pyrroloquinoline-quinone ⇌ 2 Fe2+ + 2 H+ + Pyrroloquinoline-quinone + 2 Pyoverdine P putida specific in the periplasm. Ferrypyoverdine  dissociation reduction  Pputida specific, no gene assigned.
- ATP [cytosol] + H2O [cytosol] + Pyoverdine P putida specific [periplasm] → ADP [cytosol] + H+ [cytosol] + Phosphate [cytosol] + Pyoverdine P putida specific [extracellular space]. Pyoverdine export system, encoded by k141_53_20.
- Iron (Fe3+) + Pyoverdine P putida specific ⇌ Ferrypyoverdine P putida KT2440 specific in the extracellular space. Ferripyoverdine complex formation  P putida KT2440 specific, spontaneous (no gene).

Genes: k141_19_166, k141_53_20